Xenobiotics metabolism in Homo sapiens
Subsystem of blankName (MetNetComp/sbml2escher), a genome-scale metabolic model of Homo sapiens. It holds 158 reactions and 110 genes.

- benzo[a]pyrene + H+ + NADPH + O2 => benzo[a]pyrene-9,10-oxide + H2O + NADP+ in the cytosol. Benzpyrene, NADPH:oxygen oxidoreductase (RH-hydroxylating or -epoxidizing) (EC 1.14.14.1), encoded by CYP3A43 or CYP3A5 or CYP2C18 or CYP1B1 or CYP2C9 or CYP2C8 or CYP1A1 or CYP3A4 or CYP3A7 or CYP2C19.
- benzo[a]pyrene-9,10-oxide => 9-hydroxybenzo[a]pyrene in the cytosol. MAR06997, no gene assigned.
- 9-hydroxybenzo[a]pyrene + H+ + NADPH + O2 => 9-hydroxybenzo[a]pyrene-4,5-oxide + H2O + NADP+ in the cytosol. 9-hydroxybenzo[a]pyrene, NADPH:oxygen oxidoreductase (RH-hydroxylating or -epoxidizing) (EC 1.14.14.1), encoded by CYP3A43 or CYP3A5 or CYP2C18 or CYP1B1 or CYP2C9 or CYP2C8 or CYP1A1 or CYP3A4 or CYP3A7 or CYP2C19.
- benzo[a]pyrene-9,10-oxide + H2O => 2 H+ + Benzo[A]Pyrene-9,10-Diol in the cytosol. Microsomal Epoxide Hydrolase (EC 3.3.2.9), encoded by EPHX2.
- benzo[a]pyrene + H+ + NADPH + O2 => benzo[a]pyrene-7,8-oxide + H2O + NADP+ in the cytosol. Benzpyrene,NADPH:oxygen oxidoreductase (RH-hydroxylating or -epoxidizing) (EC 1.14.14.1), encoded by CYP3A43 or CYP3A5 or CYP2C18 or CYP1B1 or CYP2C9 or CYP2C8 or CYP1A1 or CYP3A4 or CYP3A7 or CYP2C19.
- benzo[a]pyrene-7,8-oxide + H2O <=> benzo[a]pyrene-7,8-diol in the cytosol. benzo[a]pyrene-7,8-oxide hydrolase (EC 3.3.2.9), encoded by EPHX1.
- benzo[a]pyrene-7,8-diol + GSH + H+ => 7,8-dihydro-7-hydroxy-8-S-glutathionyl-benzo[a]pyrene + H2O in the cytosol. 7,8-dihydro-7-hydroxy-8-S-glutathionyl-benzo[a]pyrene hydrolase (EC 2.5.1.18), encoded by MGST1 or GSTO2 or GSTP1 or MGST2 or GSTM1 or GSTM5 or GSTM3 or MGST3 or GSTO1 or GSTM4 or GSTA4 or GSTA3 or GSTA5 or GSTK1 or GSTM2 or GSTA1 or GSTA2.
- benzo[a]pyrene-7,8-diol + H+ + NADPH + O2 => benzo[a]pyrene-7,8-dihydrodiol-9,10-oxide + H2O + NADP+ in the cytosol. benzo[a]pyrene-7,8-diol, NADPH:oxygen oxidoreductase (RH-hydroxylating or -epoxidizing) (EC 1.14.14.1), encoded by CYP3A43 or CYP3A5 or CYP2C18 or CYP1B1 or CYP2C9 or CYP2C8 or CYP1A1 or CYP3A4 or CYP3A7 or CYP2C19.
- benzo[a]pyrene + H+ + NADPH + O2 => benzo[a]pyrene-4,5-oxide + H2O + NADP+ in the cytosol. benzpyrene,NADPH:oxygen oxidoreductase (RH-hydroxylating or -epoxidizing) (EC 1.14.14.1), encoded by CYP3A43 or CYP3A5 or CYP2C18 or CYP1B1 or CYP2C9 or CYP2C8 or CYP1A1 or CYP3A4 or CYP3A7 or CYP2C19.
- 4,5-dihydro-4-hydroxy-5-S-glutathionyl-benzo[a]pyrene <=> benzo[a]pyrene-4,5-oxide + GSH + H+ in the cytosol. 4,5-dihydro-4-hydroxy-5-S-glutathionyl-benzo[a]pyrene glutathione-lyase (epoxide-forming) (EC 2.5.1.18), encoded by MGST1 or GSTO2 or GSTP1 or MGST2 or GSTM1 or GSTM5 or GSTM3 or MGST3 or GSTO1 or GSTM4 or GSTA4 or GSTA3 or GSTA5 or GSTK1 or GSTM2 or GSTA1 or GSTA2.
- benzo[a]pyrene-4,5-oxide + H2O => 2 H+ + Benzo[A]Pyrene-4,5-Diol in the cytosol. Microsomal Epoxide Hydrolase (EC 3.3.2.9), encoded by EPHX2.
- (1R,2S)-naphthalene 1,2-oxide + GSH => (1R)-hydroxy-(2R)-glutathionyl-1,2-dihydronaphthalene + H+ in the cytosol. (1R)-hydroxy-(2R)-glutathionyl-1,2-dihydronaphthalene glutathione-lyase (epoxide-forming) (EC 2.5.1.18), encoded by MGST1 or GSTO2 or GSTP1 or MGST2 or GSTM1 or GSTM5 or GSTM3 or MGST3 or GSTO1 or GSTM4 or GSTA4 or GSTA3 or GSTA5 or GSTK1 or GSTM2 or GSTA1 or GSTA2.
- (1S,2R)-naphthalene 1,2-oxide + GSH => (1S)-hydroxy-(2S)-glutathionyl-1,2-dihydronaphthalene + H+ in the cytosol. (1S)-hydroxy-(2S)-glutathionyl-1,2-dihydronaphthalene glutathione-lyase (epoxide-forming) (EC 2.5.1.18), encoded by MGST1 or GSTO2 or GSTP1 or MGST2 or GSTM1 or GSTM5 or GSTM3 or MGST3 or GSTO1 or GSTM4 or GSTA4 or GSTA3 or GSTA5 or GSTK1 or GSTM2 or GSTA1 or GSTA2.
- aflatoxin B1-exo-8,9-epoxide + GSH + H+ => aflatoxin B1-exo-8,9-epoxide-GSH in the cytosol. glutathione-S-transferase (EC 2.5.1.18), encoded by MGST1 or GSTO2 or GSTP1 or MGST2 or GSTM1 or GSTM5 or GSTM3 or MGST3 or GSTO1 or GSTM4 or GSTA4 or GSTA3 or GSTA5 or GSTK1 or GSTM2 or GSTA1 or GSTA2.
- GSH + trichloroethene => hydrochloride + S-(1,2-dichlorovinyl)glutathione in the cytosol. trichloroethene:glutathione S-(1,2-dichlorovinyl)transferase (EC 2.5.1.18), encoded by MGST1 or GSTO2 or GSTP1 or MGST2 or GSTM1 or GSTM5 or GSTM3 or MGST3 or GSTO1 or GSTM4 or GSTA4 or GSTA3 or GSTA5 or GSTK1 or GSTM2 or GSTA1 or GSTA2.
- bromobenzene-3,4-oxide + GSH + H+ => 3,4-dihydro-3-hydroxy-4-S-glutathionyl bromobenzene in the cytosol. 3,4-dihydro-3-hydroxy-4-S-glutathionyl bromobenzene glutathione-lyase (epoxide-forming) (EC 2.5.1.18), encoded by MGST1 or GSTO2 or GSTP1 or MGST2 or GSTM1 or GSTM5 or GSTM3 or MGST3 or GSTO1 or GSTM4 or GSTA4 or GSTA3 or GSTA5 or GSTK1 or GSTM2 or GSTA1 or GSTA2.
- bromobenzene-2,3-oxide + GSH + H+ => 2,3-dihydro-2-S-glutathionyl-3-hydroxy bromobenzene in the cytosol. 2,3-dihydro-2-S-glutathionyl-3-hydroxy bromobenzene glutathione-lyase (epoxide-forming) (EC 2.5.1.18), encoded by MGST1 or GSTO2 or GSTP1 or MGST2 or GSTM1 or GSTM5 or GSTM3 or MGST3 or GSTO1 or GSTM4 or GSTA4 or GSTA3 or GSTA5 or GSTK1 or GSTM2 or GSTA1 or GSTA2.
- 1-nitronaphthalene-5,6-oxide + GSH + H+ => 1-nitro-5-hydroxy-6-glutathionyl-5,6-dihydronaphthalene in the cytosol. 1-nitro-5-hydroxy-6-glutathionyl-5,6-dihydronaphthalene glutathione-lyase (epoxide-forming) (EC 2.5.1.18), encoded by MGST1 or GSTO2 or GSTP1 or MGST2 or GSTM1 or GSTM5 or GSTM3 or MGST3 or GSTO1 or GSTM4 or GSTA4 or GSTA3 or GSTA5 or GSTK1 or GSTM2 or GSTA1 or GSTA2.
- 1-nitronaphthalene-5,6-oxide + GSH + H+ => 1-nitro-5-glutathionyl-6-hydroxy-5,6-dihydronaphthalene in the cytosol. 1-nitro-5-glutathionyl-6-hydroxy-5,6-dihydronaphthalene glutathione-lyase (epoxide-forming) (EC 2.5.1.18), encoded by MGST1 or GSTO2 or GSTP1 or MGST2 or GSTM1 or GSTM5 or GSTM3 or MGST3 or GSTO1 or GSTM4 or GSTA4 or GSTA3 or GSTA5 or GSTK1 or GSTM2 or GSTA1 or GSTA2.
- 1-nitronaphthalene-7,8-oxide + GSH + H+ => 1-nitro-7-hydroxy-8-glutathionyl-7,8-dihydronaphthalene in the cytosol. 1-nitro-7-hydroxy-8-glutathionyl-7,8-dihydronaphthalene glutathione-lyase (epoxide-forming) (EC 2.5.1.18), encoded by MGST1 or GSTO2 or GSTP1 or MGST2 or GSTM1 or GSTM5 or GSTM3 or MGST3 or GSTO1 or GSTM4 or GSTA4 or GSTA3 or GSTA5 or GSTK1 or GSTM2 or GSTA1 or GSTA2.
- 1-nitronaphthalene-7,8-oxide + GSH + H+ => 1-nitro-7-glutathionyl-8-hydroxy-7,8-dihydronaphthalene in the cytosol. 1-nitro-7-glutathionyl-8-hydroxy-7,8-dihydronaphthalene glutathione-lyase (epoxide-forming) (EC 2.5.1.18), encoded by MGST1 or GSTO2 or GSTP1 or MGST2 or GSTM1 or GSTM5 or GSTM3 or MGST3 or GSTO1 or GSTM4 or GSTA4 or GSTA3 or GSTA5 or GSTK1 or GSTM2 or GSTA1 or GSTA2.
- 2,2-dichloroacetaldehyde + GSH + H+ => S-(2,2-dichloro-1-hydroxy)ethyl glutathione in the cytosol. S-(2,2-dichloro-1-hydroxy)ethyl-glutathione 2,2-dichloroacetaldehyde-lyase (glutathione-forming) (EC 2.5.1.18), encoded by MGST1 or GSTO2 or GSTP1 or MGST2 or GSTM1 or GSTM5 or GSTM3 or MGST3 or GSTO1 or GSTM4 or GSTA4 or GSTA3 or GSTA5 or GSTK1 or GSTM2 or GSTA1 or GSTA2.
- 1,1-dichloroethylene epoxide + GSH => 2-(S-glutathionyl)acetyl chloride + hydrochloride in the cytosol. 1,1-dichloroethylene-epoxide:glutathione S-(chloroepoxyethyl)transferase [2-(S-glutathionyl)acetyl-chloride-forming] (EC 2.5.1.18), encoded by MGST1 or GSTO2 or GSTP1 or MGST2 or GSTM1 or GSTM5 or GSTM3 or MGST3 or GSTO1 or GSTM4 or GSTA4 or GSTA3 or GSTA5 or GSTK1 or GSTM2 or GSTA1 or GSTA2.
- 2-(S-glutathionyl)acetyl chloride + GSH => 2-(S-glutathionyl)acetyl glutathione + hydrochloride in the cytosol. 2-(S-glutathionyl)acetyl-chloride:glutathione 2-(S-glutathionyl)acetyltransferase (EC 2.5.1.18), encoded by MGST1 or GSTO2 or GSTP1 or MGST2 or GSTM1 or GSTM5 or GSTM3 or MGST3 or GSTO1 or GSTM4 or GSTA4 or GSTA3 or GSTA5 or GSTK1 or GSTM2 or GSTA1 or GSTA2.
- 2-(S-glutathionyl)acetyl glutathione + H2O => 2-S-glutathionyl acetate + GSH in the cytosol. MAR07095, no gene assigned.
- chloroacetyl chloride + GSH => hydrochloride + S-(2-chloroacetyl)glutathione in the cytosol. chloroacetyl-chloride:glutathione S-chloroacetyltransferase (EC 2.5.1.18), encoded by MGST1 or GSTO2 or GSTP1 or MGST2 or GSTM1 or GSTM5 or GSTM3 or MGST3 or GSTO1 or GSTM4 or GSTA4 or GSTA3 or GSTA5 or GSTK1 or GSTM2 or GSTA1 or GSTA2.
- 2-bromoacetaldehyde + GSH => 2 H+ + hydrobromic acid + S-(formylmethyl)glutathione in the cytosol. 2-bromoacetaldehyde:glutathione S-(formylmethyl)transferase (EC 2.5.1.18), encoded by MGST1 or GSTO2 or GSTP1 or MGST2 or GSTM1 or GSTM5 or GSTM3 or MGST3 or GSTO1 or GSTM4 or GSTA4 or GSTA3 or GSTA5 or GSTK1 or GSTM2 or GSTA1 or GSTA2.
- 3 H+ + S-(formylmethyl)glutathione => S-(2-hydroxyethyl)glutathione in the cytosol. MAR07106, no gene assigned.
- 1,2-dibromoethane + GSH => glutathione episulfonium ion + 2 H+ + 2 hydrobromic acid in the cytosol. 1,2-dibromoethane:glutathione ethylenetransferase (episulfonium-forming), encoded by MGST1 or GSTO2 or GSTP1 or MGST2 or GSTT2B or GSTM1 or GSTM5 or GSTM3 or MGST3 or GSTO1 or GSTM4 or GSTA4 or GSTA3 or GSTA5 or GSTK1 or GSTM2 or GSTA1 or GSTA2.
- glutathione episulfonium ion + H2O => S-(2-hydroxyethyl)glutathione in the cytosol. MAR07104, no gene assigned.
- 2-(S-glutathionyl)acetyl chloride + H2O => 2-S-glutathionyl acetate + chloride + H+ in the cytosol. MAR07094, no gene assigned.
- H2O + hypochlorite <=> chloride + H+ + H2O2 in the cytosol. chloride:hydrogen-peroxide oxidoreductase (hypochlorite-forming) (EC 1.11.1.7), encoded by PRDX6 or EPX or PXDN or LPO. PMID 10753880.
- H+ + NADPH + naphthalene + O2 => (1R,2S)-naphthalene 1,2-oxide + H2O + NADP+ in the cytosol. naphthalene, NADPH:oxygen oxidoreductase (RH-hydroxylating or -epoxidizing) (EC 1.14.14.1), encoded by CYP3A43 or CYP3A5 or CYP2C18 or CYP1B1 or CYP2C9 or CYP2C8 or CYP1A1 or CYP3A4 or CYP3A7 or CYP2C19.
- (1R,2S)-naphthalene 1,2-oxide + H2O => 1,2-dihydronaphthalene-1,2-diol in the cytosol. (1R,2S)-naphthalene 1,2-oxide hydrolase (EC 3.3.2.9), encoded by EPHX1.
- 1,2-dihydronaphthalene-1,2-diol + NADP+ => H+ + NADPH + naphthalene-1,2-diol in the cytosol. 1,2-Dihydronaphthalene-1,2-diol dehydrogenase (EC 1.3.1.20), encoded by DHDH or AKR1C2 or AKR1C1 or AKR1C3 or AKR1C4.
- naphthalene-1,2-diol => 1,2-naphthoquinone + 2 H+ in the cytosol. MAR07006, no gene assigned.
- 1,2-dihydronaphthalene-1,2-diol + H+ + NADPH + O2 => 1,2-dihydroxy-3,4-epoxy-1,2,3,4-tetrahydronaphthalene + H2O + NADP+ in the cytosol. 1,2-Dihydronaphthalene-1,2-diol, NADPH:oxygen oxidoreductase (RH-hydroxylating or -epoxidizing), no gene assigned.
- (1R,2S)-naphthalene 1,2-oxide => 1-naphthol in the cytosol. MAR07008, no gene assigned.
- 1-naphthol + H+ + NADPH + O2 => 1,4-dihydroxynaphthalene + H2O + NADP+ in the cytosol. MAR07009, no gene assigned.
- 1,4-dihydroxynaphthalene => 1,4-naphthoquinone + 2 H+ in the cytosol. MAR07010, no gene assigned.
- (1R,2S)-naphthalene 1,2-oxide => 2-naphthol in the cytosol. MAR07011, no gene assigned.
- 2-naphthol + H+ + NADPH + O2 => H2O + NADP+ + naphthalene-1,2-diol in the cytosol. beta-Naphthol, NADPH:oxygen oxidoreductase (RH-hydroxylating or -epoxidizing), no gene assigned.
- H+ + NADPH + naphthalene + O2 => (1S,2R)-naphthalene 1,2-oxide + H2O + NADP+ in the cytosol. Naphthalene, NADPH:oxygen oxidoreductase (RH-hydroxylating or -epoxidizing) (EC 1.14.14.1), encoded by CYP3A43 or CYP3A5 or CYP2C18 or CYP1B1 or CYP2C9 or CYP2C8 or CYP1A1 or CYP3A4 or CYP3A7 or CYP2C19.
- (1S,2R)-naphthalene 1,2-oxide + H2O => 1,2-dihydronaphthalene-1,2-diol in the cytosol. (1S,2R)-naphthalene 1,2-oxide hydrolase (EC 3.3.2.9), encoded by EPHX1.
- (1S,2R)-naphthalene 1,2-oxide => 1-naphthol in the cytosol. MAR07015, no gene assigned.
- (1S,2R)-naphthalene 1,2-oxide => 2-naphthol in the cytosol. MAR07016, no gene assigned.
- aflatoxin B1 + H+ + NADPH + O2 => aflatoxin Q1 + H2O + NADP+ in the cytosol. MAR07017 (EC 1.14.14.1), encoded by CYP3A43 or CYP3A5 or CYP2C18 or CYP1B1 or CYP2C9 or CYP2C8 or CYP1A1 or CYP3A4 or CYP3A7 or CYP2C19.
- aflatoxin B1 + H+ + NADPH + O2 => aflatoxin M1 + H2O + NADP+ in the cytosol. MAR07018 (EC 1.14.14.1), encoded by CYP1A2.
- aflatoxin M1 + H+ + NADPH + O2 <=> aflatoxin M1-8,9-epoxide + H2O + NADP+ in the cytosol. MAR07019 (EC 1.14.14.1), encoded by CYP3A43 or CYP3A5 or CYP2C18 or CYP1B1 or CYP2C9 or CYP2C8 or CYP1A1 or CYP3A4 or CYP3A7 or CYP2C19.
- aflatoxin B1 + H+ + NADPH + O2 => aflatoxin B1-endo-8,9-epoxide + H2O + NADP+ in the cytosol. MAR07020 (EC 1.14.14.1), encoded by CYP1A2.
- aflatoxin B1 + H+ + NADPH + O2 => aflatoxin B1-exo-8,9-epoxide + H2O + NADP+ in the cytosol. MAR07021 (EC 1.14.14.1), encoded by CYP3A43 or CYP3A5 or CYP2C18 or CYP1B1 or CYP2C9 or CYP2C8 or CYP1A1 or CYP3A4 or CYP3A7 or CYP2C19.
- aflatoxin B1-exo-8,9-epoxide + H2O => aflatoxin B1 diol in the cytosol. epoxide hydrolase (EC 3.3.2.9), encoded by EPHX1.
- aflatoxin B1 diol => aflatoxin B1 dialdehyde + H+ in the cytosol. MAR07024, no gene assigned.
- aflatoxin B1 dialdehyde + 2 H+ => 1,2,3,4-tetrahydro-alpha,7-dihydroxy-beta-(hydroxymethyl)-9-methoxy-3,4-dioxocyclopenta[c][1]benzopyran-6-propanal in the cytosol. MAR07025 (EC 1.1.1.11), encoded by AKR7A2 or AKR7A3.
- 1,2,3,4-tetrahydro-alpha,7-dihydroxy-beta-(hydroxymethyl)-9-methoxy-3,4-dioxocyclopenta[c][1]benzopyran-6-propanal + 3 H+ => 6-[2,3-dihydroxy-1-(hydroxymethyl)propyl]-1,2-dihydro-7-hydroxy-9-methoxy-cyclopenta[c][1]benzopyran-3,4-dione in the cytosol. MAR07026 (EC 1.1.1.11), encoded by AKR7A2 or AKR7A3.
- aflatoxin B1 dialdehyde + 2 H+ => alpha-(1,2-dihydroxyethyl)-1,2,3,4-tetrahydro-7-hydroxy-9-methoxy-3,4-dioxocyclopenta[c][1]benzopyran-6-acetaldehyde in the cytosol. MAR07027 (EC 1.1.1.11), encoded by AKR7A2 or AKR7A3.
- alpha-(1,2-dihydroxyethyl)-1,2,3,4-tetrahydro-7-hydroxy-9-methoxy-3,4-dioxocyclopenta[c][1]benzopyran-6-acetaldehyde + 3 H+ => 6-[2,3-dihydroxy-1-(hydroxymethyl)propyl]-1,2-dihydro-7-hydroxy-9-methoxy-cyclopenta[c][1]benzopyran-3,4-dione in the cytosol. MAR07028 (EC 1.1.1.11), encoded by AKR7A2 or AKR7A3.
- H+ + NADPH + O2 + trichloroethene => H2O + NADP+ + TAG epoxide in the cytosol. trichloroethene, NADPH:oxygen oxidoreductase (RH-hydroxylating or -epoxidizing) (EC 1.14.14.1), encoded by CYP3A43 or CYP3A5 or CYP2C18 or CYP1B1 or CYP2C9 or CYP2C8 or CYP1A1 or CYP3A4 or CYP3A7 or CYP2C19.
- TAG epoxide => dichloroacetyl chloride in the cytosol. MAR07031, no gene assigned.
- dichloroacetyl chloride + 2 NADPH + O2 => chloride + dichloroacetate + H2O + 2 NADP+ in the cytosol. MAR07032, no gene assigned.
- H+ + NADPH + O2 + trichloroethene => chloral + H2O + NADP+ in the cytosol. trichloroethene, NADPH:oxygen oxidoreductase (RH-hydroxylating or -epoxidizing) (EC 1.14.14.1), encoded by CYP3A43 or CYP3A5 or CYP2C18 or CYP1B1 or CYP2C9 or CYP2C8 or CYP1A1 or CYP3A4 or CYP3A7 or CYP2C19.
- chloral + H2O => chloral hydrate in the cytosol. MAR07034, no gene assigned.
- chloral hydrate + NAD+ => 2 H+ + NADH + trichloroacetate in the cytosol. Chloral:NAD(P)+ oxidoreductase (EC 1.2.1.5), encoded by ALDH3B1 or ALDH3A1 or ALDH3B2 or ALDH1A3.
- NADPH + trichloroacetate => chloride + dichloroacetate + NADP+ in the cytosol. MAR07037, no gene assigned.
- chloral hydrate + H+ + NADH => H2O + NAD+ + trichloroethanol in the cytosol. trichloroethanol:NAD+ oxidoreductase (EC 1.1.1.1), encoded by ADHFE1 or ADH6 or ADH1A or ADH7 or ADH1B or ADH5 or ADH4 or ADH1C.
- H+ + 2 NADPH + 2 O2 + trichloroethanol => 3 H2O + 2 NADP+ + trichloroacetate in the cytosol. trichloroethanol, NADPH:oxygen oxidoreductase (RH-hydroxylating or -epoxidizing) (EC 1.14.14.1), encoded by CYP3A43 or CYP3A5 or CYP2C18 or CYP1B1 or CYP2C9 or CYP2C8 or CYP1A1 or CYP3A4 or CYP3A7 or CYP2C19.
- trichloroethanol + UDP-glucuronate => H+ + trichloroethanol glucuronide + UDP in the cytosol. UDP-glucuronate beta-D-glucuronosyltransferase (EC 2.4.1.17), encoded by UGT2B10 or UGT2A3 or UGT2B28 or UGT3A1 or UGT2B4 or UGT1A6 or UGT3A2 or UGT2B7 or UGT2A1 or UGT2B15 or UGT2B17 or UGT2B11 or UGT1A5 or UGT1A9 or UGT1A1 or UGT1A8 or UGT1A10 or UGT1A3 or UGT1A7 or UGT1A4.
- bromobenzene + H+ + NADPH + O2 => bromobenzene-3,4-oxide + H2O + NADP+ in the cytosol. bromobenzene, NADPH:oxygen oxidoreductase (RH-hydroxylating or -epoxidizing) (EC 1.14.14.1), encoded by CYP3A43 or CYP3A5 or CYP2C18 or CYP1B1 or CYP2C9 or CYP2C8 or CYP1A1 or CYP3A4 or CYP3A7 or CYP2C19.
- bromobenzene-3,4-oxide + H2O => bromobenzene-3,4-dihydrodiol in the cytosol. bromobenzene-3,4-oxide hydrolase (EC 3.3.2.9), encoded by EPHX1.
- bromobenzene-3,4-dihydrodiol => 4-bromocatechol + 2 H+ in the cytosol. MAR07047, no gene assigned.
- 4-bromocatechol => 4-bromo-3,5-cyclohexadiene-1,2-dione + 2 H+ in the cytosol. MAR07046, no gene assigned.
- bromobenzene-3,4-oxide => 4-bromophenol in the cytosol. MAR07043, no gene assigned.
- 4-bromophenol + H+ + NADPH + O2 => 4-bromophenol-2,3-epoxide + H2O + NADP+ in the cytosol. 4-bromophenol, NADPH:oxygen oxidoreductase (RH-hydroxylating or -epoxidizing) (EC 1.14.14.1), encoded by CYP2E1.
- 4-bromophenol-2,3-epoxide => 4-bromocatechol in the cytosol. MAR07045, no gene assigned.
- bromobenzene + H+ + NADPH + O2 <=> bromobenzene-2,3-oxide + H2O + NADP+ in the cytosol. bromobenzene, NADPH:oxygen oxidoreductase (RH-hydroxylating or -epoxidizing) (EC 1.14.14.1), encoded by CYP3A43 or CYP3A5 or CYP2C18 or CYP1B1 or CYP2C9 or CYP2C8 or CYP1A1 or CYP3A4 or CYP3A7 or CYP2C19.
- 2-bromophenol <=> bromobenzene-2,3-oxide in the cytosol. MAR07049, no gene assigned.
- bromobenzene-2,3-oxide + H2O => bromobenzene-2,3-dihydrodiol in the cytosol. bromobenzene-2,3-oxide hydrolase (EC 3.3.2.9), encoded by EPHX1.
- 7,12-dimethylbenz[a]anthracene + H+ + NADPH + O2 => 1a,11b-dihydro-4,9-dimethylbenz[a]anthra[3,4-b]oxirene + H2O + NADP+ in the cytosol. MAR07052 (EC 1.14.14.1), encoded by CYP1B1.
- 1a,11b-dihydro-4,9-dimethylbenz[a]anthra[3,4-b]oxirene + H2O => trans-3,4-dihydro-3,4-dihydroxy-7,12-dimethylbenz[a]anthracene in the cytosol. microsomal epoxide hydrolase (EC 3.3.2.9), encoded by EPHX1.
- H+ + NADPH + O2 + trans-3,4-dihydro-3,4-dihydroxy-7,12-dimethylbenz[a]anthracene => (1aalpha,2beta,3alpha,11calpha)-1a,2,3,11c-tetrahydro-6,11-dimethylbenzo[6,7]phenanthro[3,4-b]oxirene-2,3-diol + H2O + NADP+ in the cytosol. MAR07056 (EC 1.14.14.1), encoded by CYP3A43 or CYP3A5 or CYP2C18 or CYP1B1 or CYP2C9 or CYP2C8 or CYP1A1 or CYP3A4 or CYP3A7 or CYP2C19.
- 7,12-dimethylbenz[a]anthracene + H+ + NADPH + O2 => 7-hydroxymethyl-12-methylbenz[a]anthracene + H2O + NADP+ in the cytosol. MAR07053 (EC 1.14.14.1), encoded by CYP3A43 or CYP3A5 or CYP2C18 or CYP1B1 or CYP2C9 or CYP2C8 or CYP1A1 or CYP3A4 or CYP3A7 or CYP2C19.
- 7-hydroxymethyl-12-methylbenz[a]anthracene + PAPS => 7-hydroxymethyl-12-methylbenz[a]anthracene sulfate + PAP in the cytosol. 3'-phosphoadenylyl-sulfate:7-hydroxymethyl-12-methylbenz[a]anthracene sulfotransferase (EC 2.8.2.14), encoded by SULT2A1.
- 7,12-dimethylbenz[a]anthracene + H+ + NADPH + O2 => 7,12-dimethylbenz[a]anthracene 5,6-oxide + H2O + NADP+ in the cytosol. MAR07054 (EC 1.14.14.1), encoded by CYP3A43 or CYP3A5 or CYP2C18 or CYP1B1 or CYP2C9 or CYP2C8 or CYP1A1 or CYP3A4 or CYP3A7 or CYP2C19.
- 7,12-dimethylbenz[a]anthracene 5,6-oxide + H2O => trans-5,6-dihydro-5,6-dihydroxy-7,12-dimethylbenz[a]anthracene in the cytosol. microsomal epoxide hydrolase (EC 3.3.2.9), encoded by EPHX1.
- 4-(n-nitrosomethylamino)-1-(3-pyridyl)-1-butanone + H+ + NADPH => 4-(methylnitrosamino)-1-(3-pyridyl)-1-butanol + NADP+ in the cytosol. carbonyl reductase (EC 1.1.1.146, 1.1.1.184, 1.3.1.20), encoded by DHDH or HSD11B1 or AKR1C2 or CBR1 or CBR3 or AKR1C1 or AKR1C3 or AKR1C4.
- 4-(methylnitrosamino)-1-(3-pyridyl)-1-butanol + H+ + NADPH + O2 => 1-(methylnitrosoamino)-4-(3-pyridinyl)-1,4-butanediol + H2O + NADP+ in the cytosol. MAR07063, encoded by CYP2A13.
- 1-(methylnitrosoamino)-4-(3-pyridinyl)-1,4-butanediol => 5-(3-pyridyl)-2-hydroxytetrahydrofuran + N-nitrosomethanamine in the cytosol. MAR07073, no gene assigned.
- 5-(3-pyridyl)-2-hydroxytetrahydrofuran + NADPH + O2 => gamma-hydroxy-3-pyridinebutanoate + H2O + NADP+ in the cytosol. MAR07074, no gene assigned.
- 4-(methylnitrosamino)-1-(3-pyridyl)-1-butanol + H+ + NADPH + O2 => alpha-[3-[(hydroxymethyl)nitrosoamino]propyl]-3-pyridinemethanol + H2O + NADP+ in the cytosol. MAR07064, encoded by CYP2A13.
- alpha-[3-[(hydroxymethyl)nitrosoamino]propyl]-3-pyridinemethanol => alpha-[3-(nitrosoamino)propyl]-3-pyridinemethanol + formaldehyde in the cytosol. MAR07077, no gene assigned.
- alpha-[3-(nitrosoamino)propyl]-3-pyridinemethanol => 1-(3-pyridinyl)-1,4-butanediol + nitrogen in the cytosol. MAR07075, no gene assigned.
- 1-(3-pyridinyl)-1,4-butanediol + NADPH + O2 => gamma-hydroxy-3-pyridinebutanoate + 2 H+ + H2O + NADP+ in the cytosol. MAR07076, no gene assigned.
- 4-(methylnitrosamino)-1-(3-pyridyl)-1-butanol + UDP-glucuronate => 4-(methylnitrosamino)-1-(3-pyridyl)-1-butanol glucuronide + UDP in the cytosol. MAR07065 (EC 2.4.1.17), encoded by UGT2B10 or UGT2A3 or UGT2B28 or UGT3A1 or UGT2B4 or UGT1A6 or UGT3A2 or UGT2B7 or UGT2A1 or UGT2B15 or UGT2B17 or UGT2B11 or UGT1A5 or UGT1A9 or UGT1A1 or UGT1A8 or UGT1A10 or UGT1A3 or UGT1A7 or UGT1A4.
- 4-(methylnitrosamino)-1-(3-pyridyl)-1-butanol + UDP-glucuronate => NNAL-N-glucuronide + UDP in the cytosol. MAR07066 (EC 2.4.1.17), encoded by UGT2B10 or UGT2A3 or UGT2B28 or UGT3A1 or UGT2B4 or UGT1A6 or UGT3A2 or UGT2B7 or UGT2A1 or UGT2B15 or UGT2B17 or UGT2B11 or UGT1A5 or UGT1A9 or UGT1A1 or UGT1A8 or UGT1A10 or UGT1A3 or UGT1A7 or UGT1A4.
- 4-(methylnitrosamino)-1-(3-pyridyl)-1-butanol + H+ + NADPH + O2 => 4-(methylnitrosamino)-1-(3-pyridyl-N-oxide)-1-butanol + H2O + NADP+ in the cytosol. MAR07067, no gene assigned.
- 4-(n-nitrosomethylamino)-1-(3-pyridyl)-1-butanone + H+ + NADPH + O2 => 4-[(hydroxymethyl)nitrosoamino]-1-(3-pyridinyl)-1-butanone + H2O + NADP+ in the cytosol. MAR07060 (EC 1.14.14.1), encoded by CYP3A43 or CYP3A5 or CYP2C18 or CYP1B1 or CYP2C9 or CYP2C8 or CYP1A1 or CYP3A4 or CYP3A7 or CYP2C19.
- 4-[(hydroxymethyl)nitrosoamino]-1-(3-pyridinyl)-1-butanone => 4-(nitrosoamino)-1-(3-pyridinyl)-1-butanone + formaldehyde in the cytosol. MAR07068, no gene assigned.
- 4-(nitrosoamino)-1-(3-pyridinyl)-1-butanone => 4-hydroxy-1-(3-pyridinyl)-1-butanone + nitrogen in the cytosol. MAR07069, no gene assigned.
- 4-hydroxy-1-(3-pyridinyl)-1-butanone + NADPH + O2 => 3-succinoylpyridine + H+ + H2O + NADP+ in the cytosol. MAR07070, no gene assigned.
- 4-(n-nitrosomethylamino)-1-(3-pyridyl)-1-butanone + H+ + NADPH + O2 => 4-hydroxy-4-(methylnitrosoamino)-1-(3-pyridinyl)-1-butanone + H2O + NADP+ in the cytosol. MAR07061 (EC 1.14.14.1), encoded by CYP2D6 or CYP2E1 or CYP2A13 or CYP2A7 or CYP2A6.
- 4-hydroxy-4-(methylnitrosoamino)-1-(3-pyridinyl)-1-butanone => 4-oxo-1-(3-pyridyl)-1-butanone + N-nitrosomethanamine in the cytosol. MAR07071, no gene assigned.
- 4-oxo-1-(3-pyridyl)-1-butanone + H+ + NADPH + O2 => 3-succinoylpyridine + H2O + NADP+ in the cytosol. MAR07072, no gene assigned.
- 4-(n-nitrosomethylamino)-1-(3-pyridyl)-1-butanone + H+ + NADPH + O2 => 4-(methylnitrosamino)-1-(1-oxido-3-pyridinyl)-1-butanone + H2O + NADP+ in the cytosol. MAR07062, no gene assigned.
- 1-nitronaphthalene + 2 H+ + NADPH + O2 => 1-nitronaphthalene-5,6-oxide + H2O + NADP+ in the cytosol. 1-nitronaphthalene, NADPH:oxygen oxidoreductase (RH-hydroxylating or -epoxidizing) (EC 1.14.14.1), encoded by CYP3A43 or CYP3A5 or CYP2C18 or CYP1B1 or CYP2C9 or CYP2C8 or CYP1A1 or CYP3A4 or CYP3A7 or CYP2C19.
- 1-nitronaphthalene-5,6-oxide + H2O => 1-nitro-5,6-dihydroxy-dihydronaphthalene in the cytosol. 1-nitronaphthalene-5,6-oxide hydrolase (EC 3.3.2.9), encoded by EPHX1.
- 1-nitronaphthalene + 2 H+ + NADPH + O2 => 1-nitronaphthalene-7,8-oxide + H2O + NADP+ in the cytosol. 1-nitronaphthalene, NADPH:oxygen oxidoreductase (RH-hydroxylating or -epoxidizing) (EC 1.14.14.1), encoded by CYP3A43 or CYP3A5 or CYP2C18 or CYP1B1 or CYP2C9 or CYP2C8 or CYP1A1 or CYP3A4 or CYP3A7 or CYP2C19.
- 1-nitronaphthalene + 3 H+ => 1-nitrosonaphthalene + H2O in the cytosol. MAR07085, no gene assigned.
- 1-nitrosonaphthalene + 2 H+ => N-hydroxy-1-aminonaphthalene in the cytosol. MAR07086, no gene assigned.
- 2 H+ + N-hydroxy-1-aminonaphthalene => 1-naphthylamine + H2O in the cytosol. MAR07087, no gene assigned.
- 1,1-dichloroethylene + H+ + NADPH + O2 => 2,2-dichloroacetaldehyde + H2O + NADP+ in the cytosol. 1,1-dichloroethylene, NADPH:oxygen oxidoreductase (RH-hydroxylating or -epoxidizing) (EC 1.14.14.1), encoded by CYP3A43 or CYP3A5 or CYP2C18 or CYP1B1 or CYP2C9 or CYP2C8 or CYP1A1 or CYP3A4 or CYP3A7 or CYP2C19.
- 2,2-dichloroacetaldehyde + H2O => 2,2-dichloro-1,1-ethanediol in the cytosol. MAR07090, no gene assigned.
- 1,1-dichloroethylene + H+ + NADPH + O2 => 1,1-dichloroethylene epoxide + H2O + NADP+ in the cytosol. 1,1-dichloroethylene, NADPH:oxygen oxidoreductase (RH-hydroxylating or -epoxidizing) (EC 1.14.14.1), encoded by CYP3A43 or CYP3A5 or CYP2C18 or CYP1B1 or CYP2C9 or CYP2C8 or CYP1A1 or CYP3A4 or CYP3A7 or CYP2C19.
- 1,1-dichloroethylene + H+ + NADPH + O2 => chloroacetyl chloride + H2O + NADP+ in the cytosol. 1,1-dichloroethylene, NADPH:oxygen oxidoreductase (RH-hydroxylating or -epoxidizing) (EC 1.14.14.1), encoded by CYP3A43 or CYP3A5 or CYP2C18 or CYP1B1 or CYP2C9 or CYP2C8 or CYP1A1 or CYP3A4 or CYP3A7 or CYP2C19.
- chloroacetyl chloride + H2O => chloride + chloroacetic acid + 2 H+ in the cytosol. MAR07098, no gene assigned.
- 1,2-dibromoethane + NADPH + O2 => 2-bromoacetaldehyde + H2O + hydrobromic acid + NADP+ in the cytosol. 1,2-dibromoethane,NADPH:oxygen oxidoreductase (RH-hydroxylating or -epoxidizing) (EC 1.14.14.1), encoded by CYP2E1.
- PAPS + PNP => 4-nitrophenyl-sulfate + H+ + PAP in the cytosol. MAR07688 (EC 2.8.2.1), encoded by SULT1A1 or SULT1A2 or SULT1A4 or SULT1A3.
- debrisoquin + H+ + NADPH + O2 => 4-hydroxy-debrisoquine + H2O + NADP+ in the cytosol. MAR08032 (EC 1.14.13.-), encoded by CYP2C9 or CYP2C19.
- H+ + NADPH + O2 + PNP => 4-nitrocatechol + H2O + NADP+ in the cytosol. MAR08034 (EC 1.14.13.-), encoded by CYP2E1.
- H+ + lauric acid + NADPH + O2 => 12-hydroxydodecanoic acid + H2O + NADP+ in the cytosol. MAR08036 (EC 1.14.15.3), encoded by CYP4A22 or CYP4A11.
- H+ + myristic acid + NADPH + O2 => 14-hydroxytetradecanoic acid + H2O + NADP+ in the cytosol. MAR08037 (EC 1.14.15.3), encoded by CYP4A22 or CYP4A11.
- H+ + NADPH + O2 + palmitate => 16-hydroxyhexadecanoic acid + H2O + NADP+ in the cytosol. Hexadecanoic acid:fatty acid omega-hydroxylase (EC 1.14.15.3), encoded by CYP4A22 or CYP4A11.
- coumarin + H+ + NADPH + O2 => H2O + NADP+ + umbelliferone in the cytosol. MAR08040 (EC 1.14.14.1), encoded by CYP2A13 or CYP2A7 or CYP2A6.
- antipyrine + H+ + NADPH + 0.5 O2 => edaravone + methanol + NADP+ in the cytosol. MAR08043 (EC 1.14.14.1), encoded by CYP2C18.
- H+ + NADPH + O2 + omeprazole => 5-hydroxy-omeprazole + H2O + NADP+ in the cytosol. MAR08046 (EC 1.14.13.-), encoded by CYP2C19.
- H+ + NADPH + O2 + paclitaxel => 6-hydroxypaclitaxel + H2O + NADP+ in the cytosol. MAR08049 (EC 1.14.14.1), encoded by CYP2C8.
- H+ + NADPH + O2 + tolbutamide => 4-hydroxy-tolbutamide + H2O + NADP+ in the cytosol. MAR08052 (EC 1.14.13.-), encoded by CYP2C9.
- H+ + NADPH + nifedipine + O2 => H2O + hydroxy-nifedipine + NADP+ in the cytosol. MAR08055 (EC 1.14.13.32), encoded by CYP3A4.
- ebastine + H+ + NADPH + O2 => H2O + hydroxylated-ebastine + NADP+ in the endoplasmic reticulum. MAR08059 (EC 1.14.14.1), encoded by CYP4F12.
- H+ + limonene + NADPH + O2 => (-)-trans-carveol + H2O + NADP+ in the cytosol. MAR08596 (EC 1.14.13.80), encoded by CYP2C9 or CYP2C19.
- H+ + limonene + NADPH + O2 => H2O + NADP+ + perillyl alcohol in the cytosol. MAR08598, encoded by CYP2C9 or CYP2C19.
- (+)-alpha-pinene + H+ + NADPH + O2 => alpha-pinene-oxide + H2O + NADP+ in the cytosol. MAR08601, encoded by CYP2C9 or CYP2C19.
- H+ + hypochlorite + nitrite <=> H2O + nitryl-chloride in the cytosol. MAR06536 (EC 1.11.1.7), encoded by PRDX6 or EPX or PXDN or LPO. PMID 9450756.
- 4-nitrophenyl-phosphate + H2O => Pi + PNP in the extracellular. 4-nitrophenyl phosphate phosphohydrolase (EC 3.1.3.1, 3.1.3.2, 3.1.3.41), encoded by ALDH3B1 or ACP3 or ACP5 or ACP2 or ACP4 or PXYLP1 or ALPL or ACP6 or ALPP or ALPG or ALPI or ALDH1A3. PMID 11797369, 1730777, 388794.
- benzo[a]pyrene + H+ + NADPH + O2 => H2O + NADP+ + Benzo[A]Pyrene-2,3-Oxide in the cytosol. Unspecific Monooxygenase (EC 1.14.14.1), no gene assigned.
- H2O + Benzo[A]Pyrene-2,3-Oxide => Benzo[A]Pyrene-2,3-Diol in the cytosol. Microsomal Epoxide Hydrolase (EC 3.3.2.9), encoded by EPHX2.
- H+ + NADPH + O2 + benzo[a]pyrene => H2O + NADP+ + Benzo[A]Pyrene-2,3-Oxide in the endoplasmic reticulum. Unspecific Monooxygenase (EC 1.14.14.1), encoded by CYP3A43 or CYP2D6 or CYP3A5 or CYP2C18 or CYP2E1 or CYP2J2 or CYP19A1 or CYP1B1 or CYP2C9 or CYP2C8 or CYP1A1 or CYP1A2 or CYP4B1 or CYP3A4 or CYP3A7 or CYP2S1 or CYP4F11 or CYP4Z1 or CYP4F12 or CYP4X1 or CYP4F8 or CYP2B6 or CYP2F1 or CYP2A13 or CYP2A7 or CYP2A6.
- H2O + Benzo[A]Pyrene-2,3-Oxide => Benzo[A]Pyrene-2,3-Diol in the endoplasmic reticulum. Microsomal Epoxide Hydrolase (EC 3.3.2.9), encoded by EPHX1.
- H2O + Benzo[A]Pyrene-2,3-Oxide => Benzo[A]Pyrene-2,3-Diol in the peroxisome. Microsomal Epoxide Hydrolase (EC 3.3.2.9), encoded by EPHX2.
- H2O + benzo[a]pyrene-4,5-oxide => 2 H+ + Benzo[A]Pyrene-4,5-Diol in the endoplasmic reticulum. Microsomal Epoxide Hydrolase (EC 3.3.2.9), encoded by EPHX1.
- H2O + benzo[a]pyrene-4,5-oxide => 2 H+ + Benzo[A]Pyrene-4,5-Diol in the peroxisome. Microsomal Epoxide Hydrolase (EC 3.3.2.9), encoded by EPHX2.
- H2O + benzo[a]pyrene-9,10-oxide => 2 H+ + Benzo[A]Pyrene-9,10-Diol in the endoplasmic reticulum. Microsomal Epoxide Hydrolase (EC 3.3.2.9), encoded by EPHX1.
- H2O + benzo[a]pyrene-9,10-oxide => 2 H+ + Benzo[A]Pyrene-9,10-Diol in the peroxisome. Microsomal Epoxide Hydrolase (EC 3.3.2.9), encoded by EPHX2.
- 7,12-dimethylbenz[a]anthracene + H+ + NADPH + O2 => H2O + NADP+ + 7,12-Dimethylbenz[A]Anthracene-3,4-Oxide in the cytosol. Unspecific Monooxygenase (EC 1.14.14.1), no gene assigned.
- H2O + 7,12-Dimethylbenz[A]Anthracene-3,4-Oxide => 7,12-Dimethylbenz[A]Anthracene-3,4-Diol in the cytosol. Microsomal Epoxide Hydrolase (EC 3.3.2.9), encoded by EPHX2.
- H+ + NADPH + O2 + 7,12-Dimethylbenz[A]Anthracene-3,4-Diol => H2O + NADP+ + 7,12-Dimethylbenz[A]Anthracene-3,4-Diol-1,2-Epoxide in the cytosol. Unspecific Monooxygenase (EC 1.14.14.1), no gene assigned.
- H+ + NADPH + O2 + 7,12-dimethylbenz[a]anthracene => H2O + NADP+ + 7,12-Dimethylbenz[A]Anthracene-3,4-Oxide in the endoplasmic reticulum. Unspecific Monooxygenase (EC 1.14.14.1), encoded by CYP3A43 or CYP2D6 or CYP3A5 or CYP2C18 or CYP2E1 or CYP2J2 or CYP19A1 or CYP1B1 or CYP2C9 or CYP2C8 or CYP1A1 or CYP1A2 or CYP4B1 or CYP3A4 or CYP3A7 or CYP2S1 or CYP4F11 or CYP4Z1 or CYP4F12 or CYP4X1 or CYP4F8 or CYP2B6 or CYP2F1 or CYP2A13 or CYP2A7 or CYP2A6.
- H2O + 7,12-Dimethylbenz[A]Anthracene-3,4-Oxide => 7,12-Dimethylbenz[A]Anthracene-3,4-Diol in the endoplasmic reticulum. Microsomal Epoxide Hydrolase (EC 3.3.2.9), encoded by EPHX1.
- H+ + NADPH + O2 + 7,12-Dimethylbenz[A]Anthracene-3,4-Diol => H2O + NADP+ + 7,12-Dimethylbenz[A]Anthracene-3,4-Diol-1,2-Epoxide in the endoplasmic reticulum. Unspecific Monooxygenase (EC 1.14.14.1), encoded by CYP3A43 or CYP2D6 or CYP3A5 or CYP2C18 or CYP2E1 or CYP2J2 or CYP19A1 or CYP1B1 or CYP2C9 or CYP2C8 or CYP1A1 or CYP1A2 or CYP4B1 or CYP3A4 or CYP3A7 or CYP2S1 or CYP4F11 or CYP4Z1 or CYP4F12 or CYP4X1 or CYP4F8 or CYP2B6 or CYP2F1 or CYP2A13 or CYP2A7 or CYP2A6.
- H2O + 7,12-Dimethylbenz[A]Anthracene-3,4-Oxide => 7,12-Dimethylbenz[A]Anthracene-3,4-Diol in the peroxisome. Microsomal Epoxide Hydrolase (EC 3.3.2.9), encoded by EPHX2.
- H+ + NADPH + O2 + Dibenzo[A,L]Pyrene => H2O + NADP+ + Dibenzo[A,L]Pyrene-11,12-Epoxide in the cytosol. Unspecific Monooxygenase (EC 1.14.14.1), no gene assigned.
- H2O + Dibenzo[A,L]Pyrene-11,12-Epoxide => Dibenzo[A,L]Pyrene-11,12-Diol in the cytosol. Microsomal Epoxide Hydrolase (EC 3.3.2.9), encoded by EPHX2.
- NADPH + O2 + Dibenzo[A,L]Pyrene-11,12-Diol => H+ + H2O + NADP+ + Dibenzo[A,L]Pyrene-11,12-Diol-13,14-Epoxide in the cytosol. Unspecific Monooxygenase (EC 1.14.14.1), no gene assigned.
- H+ + NADPH + O2 + Dibenzo[A,L]Pyrene => H2O + NADP+ + Dibenzo[A,L]Pyrene-11,12-Epoxide in the endoplasmic reticulum. Unspecific Monooxygenase (EC 1.14.14.1), encoded by CYP3A43 or CYP2D6 or CYP3A5 or CYP2C18 or CYP2E1 or CYP2J2 or CYP19A1 or CYP1B1 or CYP2C9 or CYP2C8 or CYP1A1 or CYP1A2 or CYP4B1 or CYP3A4 or CYP3A7 or CYP2S1 or CYP4F11 or CYP4Z1 or CYP4F12 or CYP4X1 or CYP4F8 or CYP2B6 or CYP2F1 or CYP2A13 or CYP2A7 or CYP2A6.
- H2O + Dibenzo[A,L]Pyrene-11,12-Epoxide => Dibenzo[A,L]Pyrene-11,12-Diol in the endoplasmic reticulum. Microsomal Epoxide Hydrolase (EC 3.3.2.9), encoded by EPHX1.
- NADPH + O2 + Dibenzo[A,L]Pyrene-11,12-Diol => H+ + H2O + NADP+ + Dibenzo[A,L]Pyrene-11,12-Diol-13,14-Epoxide in the endoplasmic reticulum. Unspecific Monooxygenase (EC 1.14.14.1), encoded by CYP3A43 or CYP2D6 or CYP3A5 or CYP2C18 or CYP2E1 or CYP2J2 or CYP19A1 or CYP1B1 or CYP2C9 or CYP2C8 or CYP1A1 or CYP1A2 or CYP4B1 or CYP3A4 or CYP3A7 or CYP2S1 or CYP4F11 or CYP4Z1 or CYP4F12 or CYP4X1 or CYP4F8 or CYP2B6 or CYP2F1 or CYP2A13 or CYP2A7 or CYP2A6.
- H2O + Dibenzo[A,L]Pyrene-11,12-Epoxide => Dibenzo[A,L]Pyrene-11,12-Diol in the peroxisome. Microsomal Epoxide Hydrolase (EC 3.3.2.9), encoded by EPHX2.
Boundary reactions, extracellular, both ways: lovastatin-hydroxyacid form; pitavastatin-M13.

Genes: CYP3A43, CYP3A5, CYP2C18, CYP1B1, CYP2C9, CYP2C8, CYP1A1, CYP3A4, CYP3A7, CYP2C19, MGST1, GSTO2, GSTP1, MGST2, GSTM1, GSTM5, GSTM3, MGST3, GSTO1, GSTM4, GSTA4, GSTA3, GSTA5, GSTK1, GSTM2, GSTA1, GSTA2, EPHX1, DHDH, AKR1C2, AKR1C1, AKR1C3, AKR1C4, CYP1A2, AKR7A2, AKR7A3, ALDH3B1, ALDH3A1, ALDH3B2, ALDH1A3, ADHFE1, ADH6, ADH1A, ADH7, ADH1B, ADH5, ADH4, ADH1C, UGT2B10, UGT2A3, UGT2B28, UGT3A1, UGT2B4, UGT1A6, UGT3A2, UGT2B7, UGT2A1, UGT2B15, UGT2B17, UGT2B11, UGT1A5, UGT1A9, UGT1A1, UGT1A8, UGT1A10, UGT1A3, UGT1A7, UGT1A4, CYP2E1, SULT2A1, HSD11B1, CBR1, CBR3, CYP2D6, CYP2A13, CYP2A7, CYP2A6, GSTT2B, SULT1A1, SULT1A2, SULT1A4, SULT1A3, CYP4A22, CYP4A11, CYP4F12, PRDX6, EPX, PXDN, LPO, ACP3, ACP5, ACP2, ACP4, PXYLP1, ALPL, ACP6, ALPP, ALPG, ALPI, CYP2J2, CYP19A1, CYP4B1, CYP2S1, CYP4F11, CYP4Z1, CYP4X1, CYP4F8, CYP2B6, CYP2F1, EPHX2